One subsystem of PJ (cumbof/muODE), a genome-scale metabolic model of an organism or community that the file does not name: 3 reactions and 1 gene.

- NAD + CoA + 3-Oxo-2-methylpropanoate → CO2 + NADH + Propionyl-CoA in the cytosol. 2-Methyl-3-oxopropanoate:NAD+ oxidoreductase (CoA-propanoylating) (EC 1.2.1.27), encoded by CP102285_1_1276.
- H2O + NAD + CoA + 3-Oxo-2-methylpropanoate → H+ + NADH + H2CO3 + Propionyl-CoA in the cytosol. 3-Oxopropanoate:NAD+ oxidoreductase (decarboxylating, CoA-acetylating) (EC 1.2.1.27), encoded by CP102285_1_1276.
- NAD + CoA + (2S)-2-methyl-3-oxopropanoate → CO2 + NADH + Propionyl-CoA in the cytosol. (S)-Methylmalonate semialdehyde:NAD+ oxidoreductase (CoA-propanoylating) (EC 1.2.1.27), encoded by CP102285_1_1276.

Subsystem: 2,4-dinitrotoluene degradation